Path2Models BMID000000141862: Peptidoglycan biosynthesis
Organism: Bacillus thuringiensis subsp. konkukian (strain 97-27)
15 reactions and 38 genes.
The model assigns no subsystems; reactions are grouped by the KEGG pathway of their KEGG reaction, so a group may be only a fragment of its pathway. Arrows are two-way because the pipeline did not curate directions.

1. UDP-N-acetylmuramoyl-L-alanyl-D-glutamyl-meso-2,6-diaminoheptanedioate:D-alanyl-D-alanine ligase(ADP-forming), EC 6.3.2.10, 6.3.2.15
   H(+) + UDP-N-acetylmuramoyl-L-alanyl-D-glutamyl-6-carboxy-L-lysyl-D-alanyl-D-alanine + ADP + phosphate <-> UDP-N-acetylmuramoyl-L-alanyl-D-gamma-glutamyl-meso-2,6-diaminoheptanedioate(4-) + ATP + D-alanyl-D-alanine  (intracellular)
   Genes: BT9727_0218 or BT9727_1998 or MetaCyc_GJID_253_MONOMER or MetaCyc_GJID_2081_MONOMER

2. D-alanine:D-alanine ligase (ADP-forming), EC 6.3.2.4
   H(+) + D-alanyl-D-alanine + ADP + phosphate <-> 2 D-alanine zwitterion + ATP  (intracellular)
   Genes: BT9727_0217 or BT9727_2390 or MetaCyc_GJID_252_MONOMER or MetaCyc_GJID_2470_MONOMER

3. UDP-N-acetylmuramoyl-L-alanyl-D-glutamyl-L-lysine:alanyl-D-alanine ligase (ADP-forming), EC 6.3.2.10
   H(+) + ADP + UDP-N-acetyl-alpha-D-muramoyl-L-alanyl-gamma-D-glutamyl-L-lysyl-D-alanyl-D-alanine + phosphate <-> ATP + D-alanyl-D-alanine + UDP-N-acetylmuramoyl-L-alanyl-D-gamma-glutamyl-L-lysine(3-)  (intracellular)
   Genes: BT9727_0218 or BT9727_1998

4. UDP-N-acetylmuramoyl-L-alanyl-D-glutamate:L-lysine gamma-ligase (ADP-forming), EC 6.3.2.7
   H(+) + ADP + UDP-N-acetylmuramoyl-L-alanyl-D-gamma-glutamyl-L-lysine(3-) + phosphate <-> ATP + L-lysinium(1+) + UDP-N-acetylmuramoyl-L-alanyl-D-glutamate(4-)  (intracellular)

5. UDP-N-acetylmuramoyl-L-alanyl-D-glutamate:(L)-meso-2,6-diaminoheptanedioate gamma-ligase (ADP-forming), EC 6.3.2.13
   H(+) + UDP-N-acetylmuramoyl-L-alanyl-D-gamma-glutamyl-meso-2,6-diaminoheptanedioate(4-) + ADP + phosphate <-> ATP + meso-2,6-diaminopimelic acid dizwitterion + UDP-N-acetylmuramoyl-L-alanyl-D-glutamate(4-)  (intracellular)
   Genes: BT9727_2371 or BT9727_3656 or MetaCyc_GJID_2451_MONOMER or MetaCyc_GJID_3730_MONOMER

6. UDP-N-acetylmuramoyl-L-alanine:D-glutamate ligase(ADP-forming), EC 6.3.2.9
   H(+) + ADP + phosphate + UDP-N-acetylmuramoyl-L-alanyl-D-glutamate(4-) <-> UDP-N-acetylmuramoyl-L-alaninate(3-) + ATP + D-glutamate  (intracellular)
   Genes: BT9727_3654 or MetaCyc_GJID_3728_MONOMER

7. UDP-N-acetylmuramate:L-alanine ligase (ADP-forming), EC 6.3.2.8
   H(+) + UDP-N-acetylmuramoyl-L-alaninate(3-) + ADP + phosphate <-> ATP + L-alanine zwitterion + UDP-N-acetyl-alpha-D-muramate  (intracellular)
   Genes: BT9727_4420 or MetaCyc_GJID_4490_MONOMER

8. UDP-N-acetylmuramate:NADP+ oxidoreductase, EC 1.1.1.158
   H(+) + NADH(2-) + UDP-N-acetyl-3-O-(1-carboxylatovinyl)-alpha-D-glucosamine <-> UDP-N-acetyl-alpha-D-muramate + NAD(+)  (intracellular)
   Genes: BT9727_3651 or BT9727_4778

9. UDP-N-acetylmuramate:NADP+ oxidoreductase, EC 1.1.1.158
   H(+) + UDP-N-acetyl-3-O-(1-carboxylatovinyl)-alpha-D-glucosamine + NADPH <-> NADP(+) + UDP-N-acetyl-alpha-D-muramate  (intracellular)
   Genes: BT9727_3651 or BT9727_4778 or MetaCyc_GJID_3725_MONOMER or MetaCyc_GJID_4868_MONOMER

10. undecaprenyl-diphosphate phosphohydrolase, EC 3.6.1.27
   H2O + Undecaprenyl diphosphate <-> H(+) + ditrans,octacis-undecaprenyl phosphate + phosphate  (intracellular)
   Genes: BT9727_0251 or BT9727_0593 or BT9727_1268 or BT9727_2479 or MetaCyc_GJID_307_MONOMER or MetaCyc_GJID_668_MONOMER or MetaCyc_GJID_1357_MONOMER or MetaCyc_GJID_2559_MONOMER

11. UDPMurAc(oyl-L-Ala-D-gamma-Glu-L-Lys-D-Ala-D-Ala):undecaprenyl-phosphate phospho-N-acetylmuramoyl-pentapeptide-transferase, EC 2.7.8.13
   undecaprenyldiphosphonato-N-acetylmuramoyl-L-alanyl-D-gamma-glutamyl-L-lysyl-D-alanyl-D-alanine + UMP(2-) <-> UDP-N-acetyl-alpha-D-muramoyl-L-alanyl-gamma-D-glutamyl-L-lysyl-D-alanyl-D-alanine + ditrans,octacis-undecaprenyl phosphate  (intracellular)
   Genes: BT9727_3655

12. UDP-N-acetylmuramoyl-L-alanyl-gamma-D-glutamyl-meso-2,6-diaminopimeloyl-D-alanyl-D-alanine:undecaprenyl-phosphate phospho-N-acetylmuramoyl-pentapeptide-transferase, EC 2.7.8.13
   UDP-N-acetylmuramoyl-L-alanyl-D-glutamyl-6-carboxy-L-lysyl-D-alanyl-D-alanine + ditrans,octacis-undecaprenyl phosphate <-> N-acetylmuramoyl-L-alanyl-D-glutamyl-meso-2,6-diaminopimelyl-D-alanyl-D-alanine-diphosphoundecaprenol + UMP(2-)  (intracellular)
   Genes: BT9727_3655 or MetaCyc_GJID_3729_MONOMER

13. UDP-N-acetyl-D-glucosamine:undecaprenyl-diphospho-N-acetylmuramoyl-L-alanyl-gamma-D-glutamyl-meso-2,6-diaminopimeloyl-D-alanyl-D-alanine 4-beta-N-acetylglucosaminlytransferase, EC 2.4.1.227
   H(+) + N-acetylmuramoyl-L-alanyl-D-glutamyl-meso-2,6-diaminopimelyl-D-alanyl-D-alanine-diphosphoundecaprenyl-N-acetylglucosamine + UDP <-> N-acetylmuramoyl-L-alanyl-D-glutamyl-meso-2,6-diaminopimelyl-D-alanyl-D-alanine-diphosphoundecaprenol + UDP-N-acetyl-alpha-D-glucosamine(2-)  (intracellular)
   Genes: BT9727_3652 or BT9727_3994 or MetaCyc_GJID_3726_MONOMER or MetaCyc_GJID_4067_MONOMER

14. Phosphoenolpyruvate:UDP-N-acetyl-D-glucosamine 1-carboxyvinyl-transferase, EC 2.5.1.7
   UDP-N-acetyl-alpha-D-glucosamine(2-) + phosphoenolpyruvate <-> UDP-N-acetyl-3-O-(1-carboxylatovinyl)-alpha-D-glucosamine + phosphate  (intracellular)
   Genes: BT9727_4969 or BT9727_5018 or MetaCyc_GJID_5060_MONOMER or MetaCyc_GJID_5109_MONOMER

15. UDP-N-acetyl-D-glucosamine:N-acetyl-alpha-D-muramyl(oyl-L-Ala-gamma-D-Glu-L-Lys-D-Ala-D-Ala)-diphosphoundecaprenol 4-beta-N-acetylglucosaminlytransferase, EC 2.4.1.227
   H(+) + undecaprenyldiphosphonato-N-acetyl-(N-acetylglucosaminyl)muramoyl-L-alanyl-gamma-D-glutamyl-L-lysyl-D-alanyl-D-alanine + UDP <-> undecaprenyldiphosphonato-N-acetylmuramoyl-L-alanyl-D-gamma-glutamyl-L-lysyl-D-alanyl-D-alanine + UDP-N-acetyl-alpha-D-glucosamine(2-)  (intracellular)
   Genes: BT9727_3652 or BT9727_3994 or MetaCyc_GJID_3726_MONOMER or MetaCyc_GJID_4067_MONOMER